Terpenoid backbone biosynthesis - Wolbachia endosymbiont of Wiebesia pumilae
KEGG pathway wew00900
Organism: Wolbachia endosymbiont of Wiebesia pumilae (Prokaryotes > Bacteria > Alphaproteobacteria > Wolbachia)
The steps and any description are KEGG's general ones. This genome's genes are matched to them by orthology.
Only part of this genome's gene assignments is listed here.
Class: Metabolism > Metabolism of terpenoids and polyketides

Terpenoids, also known as isoprenoids, are a large class of natural products consisting of isoprene (C5) units. There are two biosynthetic pathways, the mevalonate pathway and the non-mevalonate pathway or the MEP/DOXP pathway, for the terpenoid building blocks: isopentenyl diphosphate (IPP) and dimethylallyl diphosphate (DMAPP). The action of prenyltransferases then generates higher-order building blocks: geranyl diphosphate (GPP), farsenyl diphosphate (FPP), and geranylgeranyl diphosphate (GGPP), which are the precursors of monoterpenoids (C10), sesquiterpenoids (C15), and diterpenoids (C20), respectively. Condensation of these building blocks gives rise to the precursors of sterols (C30) and carotenoids (C40). The MEP/DOXP pathway is absent in higher animals and fungi, but in green plants the MEP/DOXP and mevalonate pathways co-exist in separate cellular compartments. The MEP/DOXP pathway, operating in the plastids, is responsible for the formation of essential oil monoterpenes and linalyl acetate, some sesquiterpenes, diterpenes, and carotenoids and phytol. The mevalonate pathway, operating in the cytosol, gives rise to triterpenes, sterols, and most sesquiterpenes.

C5 isoprenoid biosynthesis, non-mevalonate pathway (module M00096, partly present):
(1) D-Glyceraldehyde 3-phosphate + Pyruvate <=> 1-Deoxy-D-xylulose 5-phosphate. Reaction R05636.
(2) 1-Deoxy-D-xylulose 5-phosphate => 2-C-Methyl-D-erythritol 4-phosphate. 2-C-Methyl-D-erythritol 4-phosphate + NADP+ <=> 1-Deoxy-D-xylulose 5-phosphate + NADPH + H+ (R05688, EC 1.1.1.267). Catalysed by 1-deoxy-D-xylulose-5-phosphate reductoisomerase: HUB92_03865.
(3) 2-C-Methyl-D-erythritol 4-phosphate => 4-(Cytidine 5'-diphospho)-2-C-methyl-D-erythritol. 2-C-Methyl-D-erythritol 4-phosphate + CTP <=> 4-(Cytidine 5'-diphospho)-2-C-methyl-D-erythritol + Diphosphate (R05633, EC 2.7.7.60). Catalysed by 2-C-methyl-D-erythritol 4-phosphate cytidylyltransferase / 2-C-methyl-D-erythritol 2,4-cyclodiphosphate synthase: HUB92_04640.
(4) 4-(Cytidine 5'-diphospho)-2-C-methyl-D-erythritol => 2-Phospho-4-(cytidine 5'-diphospho)-2-C-methyl-D-erythritol. 4-(Cytidine 5'-diphospho)-2-C-methyl-D-erythritol + ATP <=> 2-Phospho-4-(cytidine 5'-diphospho)-2-C-methyl-D-erythritol + ADP (R05634, EC 2.7.1.148). Catalysed by 4-diphosphocytidyl-2-C-methyl-D-erythritol kinase: HUB92_00455.
(5) 2-Phospho-4-(cytidine 5'-diphospho)-2-C-methyl-D-erythritol => 2-C-Methyl-D-erythritol 2,4-cyclodiphosphate. 2-Phospho-4-(cytidine 5'-diphospho)-2-C-methyl-D-erythritol <=> 2-C-Methyl-D-erythritol 2,4-cyclodiphosphate + CMP (R05637, EC 4.6.1.12). Catalysed by 2-C-methyl-D-erythritol 4-phosphate cytidylyltransferase / 2-C-methyl-D-erythritol 2,4-cyclodiphosphate synthase: HUB92_04640.
(6) 2-C-Methyl-D-erythritol 2,4-cyclodiphosphate => 1-Hydroxy-2-methyl-2-butenyl 4-diphosphate. 2-C-Methyl-D-erythritol 2,4-cyclodiphosphate + 2 Reduced ferredoxin <=> 1-Hydroxy-2-methyl-2-butenyl 4-diphosphate + H2O + 2 Oxidized ferredoxin (R08689, EC 1.17.7.1). Catalysed by (E)-4-hydroxy-3-methylbut-2-enyl-diphosphate synthase: ispG (HUB92_05940). Alternatively: 1-Hydroxy-2-methyl-2-butenyl 4-diphosphate + H2O + Oxidized flavodoxin <=> 2-C-Methyl-D-erythritol 2,4-cyclodiphosphate + Reduced flavodoxin (R10859, EC 1.17.7.3). Catalysed by (E)-4-hydroxy-3-methylbut-2-enyl-diphosphate synthase: ispG.
(7) 1-Hydroxy-2-methyl-2-butenyl 4-diphosphate => Isopentenyl diphosphate. 1-Hydroxy-2-methyl-2-butenyl 4-diphosphate + 2 Reduced ferredoxin + 2 H+ <=> Isopentenyl diphosphate + 2 Oxidized ferredoxin + H2O (R05884, EC 1.17.7.4). Catalysed by 4-hydroxy-3-methylbut-2-en-1-yl diphosphate reductase: ispH (HUB92_03060).
(8) Isopentenyl diphosphate <=> Dimethylallyl diphosphate. Reaction R01123.

C10-C20 isoprenoid biosynthesis, bacteria (module M00364, partly present):
(1) Dimethylallyl diphosphate + Isopentenyl diphosphate => Geranyl diphosphate. Dimethylallyl diphosphate + Isopentenyl diphosphate <=> Diphosphate + Geranyl diphosphate (R01658, EC 2.5.1.1). Catalysed by farnesyl diphosphate synthase: HUB92_03480.
(2) Geranyl diphosphate + Isopentenyl diphosphate => trans,trans-Farnesyl diphosphate. Geranyl diphosphate + Isopentenyl diphosphate <=> Diphosphate + trans,trans-Farnesyl diphosphate (R02003, EC 2.5.1.10). Catalysed by farnesyl diphosphate synthase: HUB92_03480.
(3) trans,trans-Farnesyl diphosphate + Isopentenyl diphosphate => Geranylgeranyl diphosphate. Reaction R02061.

Further reactions:
* trans-Anhydromevalonate 5-phosphate => Isopentenyl phosphate. trans-Anhydromevalonate 5-phosphate <=> Isopentenyl phosphate + CO2 (R12895, EC 4.1.1.126). Catalysed by flavin prenyltransferase: HUB92_06495.
* 1-Hydroxy-2-methyl-2-butenyl 4-diphosphate => Dimethylallyl diphosphate. Dimethylallyl diphosphate + 2 Oxidized ferredoxin + H2O <=> 1-Hydroxy-2-methyl-2-butenyl 4-diphosphate + 2 Reduced ferredoxin + 2 H+ (R08210, EC 1.17.7.4). Catalysed by 4-hydroxy-3-methylbut-2-en-1-yl diphosphate reductase: ispH.
* trans,trans-Farnesyl diphosphate => di-trans,poly-cis-Undecaprenyl diphosphate. trans,trans-Farnesyl diphosphate + 8 Isopentenyl diphosphate <=> di-trans,poly-cis-Undecaprenyl diphosphate + 8 Diphosphate (R06447, EC 2.5.1.31). Catalysed by undecaprenyl diphosphate synthase: uppS (HUB92_00050), uppS (HUB92_06620).
* trans,trans-Farnesyl diphosphate => all-trans-Octaprenyl diphosphate. trans,trans-Farnesyl diphosphate + 5 Isopentenyl diphosphate <=> all-trans-Octaprenyl diphosphate + 5 Diphosphate (R09248, EC 2.5.1.90). Catalysed by octaprenyl-diphosphate synthase: HUB92_05420.
